One subsystem of GCA_900537995.1 (dienerlab/2026_strain_course), a genome-scale metabolic model of an organism or community that the file does not name: 13 reactions and 2 genes.

- H2O + H+ + Adenosine -> NH3 + Inosine in the cytosol. Adenosine aminohydrolase (EC 3.5.4.4), no gene assigned. KEGG R01560; MetaNetX MNXR95432.
- Phosphate + Inosine <-> Ribose 1-phosphate + HYXN in the cytosol. inosine:phosphate alpha-D-ribosyltransferase (EC 2.4.2.1), encoded by LR027880_1_1562. KEGG R01863; MetaNetX MNXR103347.
- Phosphate + Deoxyinosine <-> HYXN + deoxyribose-1-phosphate in the cytosol. Deoxyinosine:orthophosphate ribosyltransferase (EC 2.4.2.2, 2.4.2.4), encoded by LR027880_1_1562 or LR027880_1_1924. KEGG R02748; MetaNetX MNXR103348.
- Phosphate + Deoxyguanosine <-> Guanine + deoxyribose-1-phosphate in the cytosol. Deoxyguanosine:orthophosphate ribosyltransferase (EC 2.4.2.2, 2.4.2.4), encoded by LR027880_1_1562 or LR027880_1_1924. KEGG R01969; MetaNetX MNXR103346.
- Phosphate + Guanosine <-> Ribose 1-phosphate + Guanine in the cytosol. guanosine:phosphate alpha-D-ribosyltransferase (EC 2.4.2.1), encoded by LR027880_1_1562. KEGG R02147; MetaNetX MNXR103345.
- Phosphate + Adenosine <-> Ribose 1-phosphate + Adenine in the cytosol. Adenosine:phosphate alpha-D-ribosyltransferase (EC 2.4.2.1), encoded by LR027880_1_1562. KEGG R01561; MetaNetX MNXR103343.
- Phosphate + Deoxyadenosine <-> Adenine + deoxyribose-1-phosphate in the cytosol. Deoxyadenosine:orthophosphate ribosyltransferase (EC 2.4.2.1), encoded by LR027880_1_1562. KEGG R02557; MetaNetX MNXR103344.
- Phosphate + Deoxyuridine <-> Uracil + deoxyribose-1-phosphate in the cytosol. deoxyuridine:orthophosphate 2-deoxy-D-ribosyltransferase (EC 2.4.2.2, 2.4.2.4), encoded by LR027880_1_1562 or LR027880_1_1924. KEGG R02484; MetaNetX MNXR97818.
- Phosphate + Nebularine <-> Ribose 1-phosphate + Purine in the cytosol. purine-nucleoside:phosphate ribosyltransferase (EC 2.4.2.1), encoded by LR027880_1_1562. KEGG R08368; MetaNetX MNXR103350.
- Phosphate + N-Ribosylnicotinamide -> H+ + Ribose 1-phosphate + Nicotinamide in the cytosol. N-Ribosylnicotinamide:orthophosphate ribosyltransferase (EC 2.4.2.1), encoded by LR027880_1_1562. KEGG R02294; MetaNetX MNXR103048.
- Phosphate + Nicotinate D-ribonucleoside -> H+ + Ribose 1-phosphate + Niacin in the cytosol. Nicotinate D-ribonucleoside:orthophosphate ribosyltransferase (EC 2.4.2.1), encoded by LR027880_1_1562. KEGG R02295; MetaNetX MNXR102011.
- Phosphate + Xanthosine -> Ribose 1-phosphate + XAN in the cytosol. Xanthosine:orthophosphate ribosyltransferase (EC 2.4.2.1), encoded by LR027880_1_1562. KEGG R02297; MetaNetX MNXR103349.
- H2O + H+ + Deoxyadenosine -> NH3 + Deoxyinosine in the cytosol. Deoxyadenosine aminohydrolase (EC 3.5.4.4), no gene assigned. KEGG R02556; MetaNetX MNXR97076.

Subsystem: purine deoxyribonucleosides degradation I